Phenylalanine, tyrosine and tryptophan biosynthesis in Lachnoclostridium phytofermentans 2 (metagenomic species pangenome msp_0115c)
Subsystem of Gut microbiome atlas model msp_0115c, a genome-scale metabolic model of Lachnoclostridium phytofermentans 2 (metagenomic species pangenome msp_0115c). It holds 18 reactions.
The model file names no subsystems; reactions are grouped by the subsystem or pathway that their identifiers have in BiGG, VMH, KEGG or MetaCyc, so a group may be only a fragment of its pathway.

- L-Serine + indol => H2O + L-Tryptophan in the cytosol. L-Serine hydro-lyase (adding indoleglycerol-phosphate) (EC 4.2.1.20), no gene assigned.
- H+ + Pretyrosine => H2O + CO2 + L-Phenylalanine in the cytosol. L-Arogenate hydro-lyase (decarboxylating) (EC 4.2.1.51, 4.2.1.91), no gene assigned.
- H2O + Phosphoenolpyruvate + D-Erythrose4-phosphate => Phosphate + H+ + DAHP in the cytosol. Phosphoenolpyruvate:D-erythrose-4-phosphate (EC 2.5.1.54, 4.1.2.15), no gene assigned.
- DAHP => Phosphate + H+ + 5-Dehydroquinate in the cytosol. 2-Dehydro-3-deoxy-D-arabino-heptonate 7-phosphate phosphate-lyase (EC 4.2.3.4, 4.6.1.3), no gene assigned.
- 5-Dehydroquinate => H2O + 3-Dehydroshikimate in the cytosol. 3-Dehydroquinate hydro-lyase (EC 4.2.1.10), no gene assigned.
- NADP + Shikimate <=> NADPH + H+ + 3-Dehydroshikimate in the cytosol. Shikimate:NADP+ 5-oxidoreductase (EC 1.1.1.25, 1.1.1.282), no gene assigned.
- Glyceraldehyde3-phosphate + indol => Indoleglycerol phosphate in the cytosol. (1S,2R)-1-C-(indol-3-yl)glycerol 3-phosphate (EC 4.1.2.8, 4.2.1.20), no gene assigned.
- ATP + Shikimate => ADP + 3-phosphoshikimate in the cytosol. ATP:shikimate 3-phosphotransferase (EC 2.7.1.71), no gene assigned.
- Phosphoenolpyruvate + 3-phosphoshikimate <=> Phosphate + H+ + 5-O--1-Carboxyvinyl-3-phosphoshikimate in the cytosol. Phosphoenolpyruvate:3-phosphoshikimate (EC 2.5.1.19), no gene assigned.
- 5-O--1-Carboxyvinyl-3-phosphoshikimate => Phosphate + H+ + Chorismate in the cytosol. 5-O-(1-Carboxyvinyl)-3-phosphoshikimate phosphate-lyase (EC 4.2.3.5), no gene assigned.
- NH3 + Chorismate => H2O + Pyruvate + H+ + Anthranilate in the cytosol. Chorismate pyruvate-lyase (amino-accepting) (EC 4.1.3.27), no gene assigned.
- Anthranilate + PRPP => PPi + N-5-phosphoribosyl-anthranilate in the cytosol. N-(5-Phospho-D-ribosyl)anthranilate:pyrophosphate (EC 2.4.2.18), no gene assigned.
- N-5-phosphoribosyl-anthranilate <=> 1-(2-carboxyphenylamino)-1-deoxyribulose 5-phosphate in the cytosol. N-(5-Phospho-beta-D-ribosyl)anthranilate ketol-isomerase (EC 5.3.1.24), no gene assigned.
- H+ + 1-(2-carboxyphenylamino)-1-deoxyribulose 5-phosphate => H2O + CO2 + Indoleglycerol phosphate in the cytosol. 1-(2-Carboxyphenylamino)-1-deoxy-D-ribulose-5-phosphate (EC 4.1.1.48), no gene assigned.
- L-Glutamine + Chorismate => Pyruvate + L-Glutamate + H+ + Anthranilate in the cytosol. Chorismate pyruvate-lyase (amino-accepting) (EC 4.1.3.27), no gene assigned.
- Chorismate => Prephenate in the cytosol. Chorismate pyruvatemutase (EC 5.4.99.5), no gene assigned.
- H+ + Prephenate => H2O + CO2 + Phenylpyruvate in the cytosol. Prephenate hydro-lyase (decarboxylating) (EC 4.2.1.51, 4.2.1.91), no gene assigned.
- NAD + Prephenate => NADH + CO2 + p-hydroxyphenylpyruvate in the cytosol. Prephenate:NAD+ oxidoreductase(decarboxylating) (EC 1.3.1.12, 1.3.1.43, 1.3.1.52), no gene assigned.